One subsystem of AGORA2 Campylobacter coli BIGS0003, a genome-scale metabolic model of Campylobacter coli BIGS0003, version 2.01: 3 reactions and 2 genes.

1. Dimethylallyltranstransferase, EC 2.5.1.1
   Dimethylallyl diphosphate + Isopentenyl diphosphate => Geranyl diphosphate + Diphosphate  (cytosol)
   Genes: unknown genes and IC04_RS0101495 and unknown gene

2. Geranyltranstransferase, EC 2.5.1.10
   Geranyl diphosphate + Isopentenyl diphosphate => Farnesyl diphosphate + Diphosphate  (cytosol)
   Genes: unknown genes and IC04_RS0101495 and unknown gene) or IC04_RS0101495

3. Farnesyltranstransferase (Trans, Trans, Cis-Geranylgeranyl Diphosphate-Generating), EC 2.5.1.-
   Farnesyl diphosphate + Isopentenyl diphosphate => Diphosphate + trans,trans,cis-Geranylgeranyl diphosphate  (cytosol)
   Genes: IC04_RS0103785

Subsystem: Cholesterol metabolism